Leptolyngbya_sp.O-77 (paromita98/RECONSTRUCTION-OF-GENOME-SCALE-METABOLIC-MODEL): adenine and adenosine salvage V
Organism: an organism or community that the file does not name
13 reactions and 1 gene.

1. Adenosine aminohydrolase (rxn01137_c0), EC 3.5.4.4
   H2O + H+ + Adenosine -> NH3 + Inosine  (cytosol)
   Genes: NZ_AP017367_1_1898637_1899503
   KEGG R01560; MetaNetX MNXR95432

2. inosine:phosphate alpha-D-ribosyltransferase (rxn01358_c0), EC 2.4.2.1
   Phosphate + Inosine <-> Ribose 1-phosphate + HYXN  (cytosol)
   Genes: NZ_AP017367_1_1898637_1899503
   KEGG R01863; MetaNetX MNXR103347

3. Deoxyinosine:orthophosphate ribosyltransferase (rxn01985_c0), EC 2.4.2.1
   Phosphate + Deoxyinosine <-> HYXN + deoxyribose-1-phosphate  (cytosol)
   Genes: NZ_AP017367_1_1898637_1899503
   KEGG R02748; MetaNetX MNXR103348

4. Deoxyguanosine:orthophosphate ribosyltransferase (rxn01446_c0), EC 2.4.2.1
   Phosphate + Deoxyguanosine <-> Guanine + deoxyribose-1-phosphate  (cytosol)
   Genes: NZ_AP017367_1_1898637_1899503
   KEGG R01969; MetaNetX MNXR103346

5. guanosine:phosphate alpha-D-ribosyltransferase (rxn01548_c0), EC 2.4.2.1
   Phosphate + Guanosine <-> Ribose 1-phosphate + Guanine  (cytosol)
   Genes: NZ_AP017367_1_1898637_1899503
   KEGG R02147; MetaNetX MNXR103345

6. Adenosine:phosphate alpha-D-ribosyltransferase (rxn01138_c0), EC 2.4.2.1
   Phosphate + Adenosine <-> Adenine + Ribose 1-phosphate  (cytosol)
   Genes: NZ_AP017367_1_1898637_1899503
   KEGG R01561; MetaNetX MNXR103343

7. Deoxyadenosine:orthophosphate ribosyltransferase (rxn01859_c0), EC 2.4.2.1
   Phosphate + Deoxyadenosine <-> Adenine + deoxyribose-1-phosphate  (cytosol)
   Genes: NZ_AP017367_1_1898637_1899503
   KEGG R02557; MetaNetX MNXR103344

8. deoxyuridine:orthophosphate 2-deoxy-D-ribosyltransferase (rxn01799_c0), EC 2.4.2.1
   Phosphate + Deoxyuridine <-> Uracil + deoxyribose-1-phosphate  (cytosol)
   Genes: NZ_AP017367_1_1898637_1899503
   KEGG R02484; MetaNetX MNXR97818

9. purine-nucleoside:phosphate ribosyltransferase (rxn01684_c0), EC 2.4.2.1
   Phosphate + Nebularine <-> Ribose 1-phosphate + Purine  (cytosol)
   Genes: NZ_AP017367_1_1898637_1899503
   KEGG R08368; MetaNetX MNXR103350

10. N-Ribosylnicotinamide:orthophosphate ribosyltransferase (rxn01646_c0), EC 2.4.2.1
   Phosphate + N-Ribosylnicotinamide -> H+ + Ribose 1-phosphate + Nicotinamide  (cytosol)
   Genes: NZ_AP017367_1_1898637_1899503
   KEGG R02294; MetaNetX MNXR103048

11. Nicotinate D-ribonucleoside:orthophosphate ribosyltransferase (rxn01647_c0), EC 2.4.2.1
   Phosphate + Nicotinate D-ribonucleoside -> H+ + Ribose 1-phosphate + Niacin  (cytosol)
   Genes: NZ_AP017367_1_1898637_1899503
   KEGG R02295; MetaNetX MNXR102011

12. Xanthosine:orthophosphate ribosyltransferase (rxn01649_c0), EC 2.4.2.1
   Phosphate + Xanthosine -> Ribose 1-phosphate + XAN  (cytosol)
   Genes: NZ_AP017367_1_1898637_1899503
   KEGG R02297; MetaNetX MNXR103349

13. Deoxyadenosine aminohydrolase (rxn01858_c0), EC 3.5.4.4
   H2O + H+ + Deoxyadenosine -> NH3 + Deoxyinosine  (cytosol)
   Genes: NZ_AP017367_1_1898637_1899503
   KEGG R02556; MetaNetX MNXR97076